A KEGG organism pathway
Organism: Staphylococcus aureus subsp. aureus NCTC8325 (Prokaryotes > Bacteria > Bacilli > Staphylococcus)
Derived from the reference map by orthology, which does not show that the pathway is active here.

[Reaction sequence 1 (genes listed for only part of it)]
1) L-Aspartate => 4-Phospho-L-aspartate. ATP + L-Aspartate <=> ADP + 4-Phospho-L-aspartate (R00480, EC 2.7.2.4). Catalysed by aspartate kinase: SAOUHSC_01319, SAOUHSC_01394.
2) 4-Phospho-L-aspartate => L-Aspartate 4-semialdehyde. L-Aspartate 4-semialdehyde + Orthophosphate + NADP+ <=> 4-Phospho-L-aspartate + NADPH + H+ (R02291, EC 1.2.1.11). Catalysed by aspartate-semialdehyde dehydrogenase: SAOUHSC_01395.
3) L-Aspartate 4-semialdehyde <=> L-Homoserine. L-Homoserine + NAD+ <=> L-Aspartate 4-semialdehyde + NADH + H+ (R01773, EC 1.1.1.3). Catalysed by homoserine dehydrogenase: SAOUHSC_01320. Alternatively: L-Homoserine + NADP+ <=> L-Aspartate 4-semialdehyde + NADPH + H+ (R01775, EC 1.1.1.3). Catalysed by homoserine dehydrogenase: SAOUHSC_01320.
4) L-Homoserine <=> O-Succinyl-L-homoserine. Succinyl-CoA + L-Homoserine <=> CoA + O-Succinyl-L-homoserine (R01777, EC 2.3.1.46). Catalysed by homoserine O-acetyltransferase/O-succinyltransferase: SAOUHSC_00013.
5) O-Succinyl-L-homoserine => L-Cystathionine. O-Succinyl-L-homoserine + L-Cysteine <=> L-Cystathionine + Succinate (R03260, EC 2.5.1.48). Catalysed by cystathionine gamma-synthase: SAOUHSC_00341.
6) From the product of step 3: L-Homoserine => O-Phospho-L-homoserine. ATP + L-Homoserine <=> ADP + O-Phospho-L-homoserine (R01771, EC 2.7.1.39). Catalysed by homoserine kinase: SAOUHSC_01322.
7) O-Phospho-L-homoserine => L-Cystathionine. Reaction R13363. No gene is listed for this step.
8) L-Cystathionine => L-Homocysteine. L-Cystathionine + H2O <=> L-Homocysteine + Ammonia + Pyruvate (R01286, EC 4.4.1.13). Catalysed by cysteine-S-conjugate beta-lyase: SAOUHSC_00340.
9) L-Homocysteine => L-Methionine. 5-Methyltetrahydrofolate + L-Homocysteine <=> Tetrahydrofolate + L-Methionine (R00946, EC 2.1.1.13). Catalysed by methionine synthase / methylenetetrahydrofolate reductase (NADH): SAOUHSC_00339. Alternatively: 5-Methyltetrahydropteroyltri-L-glutamate + L-Homocysteine <=> Tetrahydropteroyltri-L-glutamate + L-Methionine (R04405, EC 2.1.1.14). Catalysed by 5-methyltetrahydropteroyltriglutamate--homocysteine methyltransferase: SAOUHSC_00338.

[Reaction sequence 2]
1) L-Serine <=> O-Acetyl-L-serine. L-Serine + Acetyl-CoA <=> O-Acetyl-L-serine + CoA (R00586, EC 2.3.1.30). Catalysed by serine O-acetyltransferase: SAOUHSC_00510.
2) O-Acetyl-L-serine + Hydrogen sulfide => L-Cysteine. O-Acetyl-L-serine + Hydrogen sulfide <=> L-Cysteine + Acetate (R00897, EC 2.5.1.47). Catalysed by cysteine synthase: SAOUHSC_00488.

[Reaction sequence 3 (genes listed for only part of it)]
1) L-Methionine => S-Adenosyl-L-methionine. Orthophosphate + Diphosphate + S-Adenosyl-L-methionine <=> ATP + L-Methionine + H2O (R00177, EC 2.5.1.6). Catalysed by S-adenosylmethionine synthetase: SAOUHSC_01909.
2) S-Adenosyl-L-methionine => S-Adenosyl-L-homocysteine. Reaction R10404. No gene is listed for this step.
3) S-Adenosyl-L-homocysteine => S-Ribosyl-L-homocysteine. S-Adenosyl-L-homocysteine + H2O <=> S-Ribosyl-L-homocysteine + Adenine (R00194, EC 3.2.2.9). Catalysed by adenosylhomocysteine nucleosidase: SAOUHSC_01702.
4) S-Ribosyl-L-homocysteine => L-Homocysteine. S-Ribosyl-L-homocysteine <=> (S)-4,5-Dihydroxypentane-2,3-dione + L-Homocysteine (R01291, EC 4.4.1.21). Catalysed by S-ribosylhomocysteine lyase: SAOUHSC_02375.
5) L-Homocysteine => L-Cystathionine. O-Acetyl-L-serine + L-Homocysteine <=> L-Cystathionine + Acetate (R10305, EC 2.5.1.134). Catalysed by cystathionine beta-synthase (O-acetyl-L-serine): SAOUHSC_00421.
6) L-Cystathionine <=> L-Cysteine. L-Cystathionine + H2O <=> L-Cysteine + Ammonia + 2-Oxobutanoate (R01001, EC 4.4.1.1). Catalysed by cystathionine gamma-lyase / homocysteine desulfhydrase: SAOUHSC_00422.

[Further reactions]
5'-Methylthioadenosine => 5-Methylthio-D-ribose. 5'-Methylthioadenosine + H2O <=> Adenine + 5-Methylthio-D-ribose (R01401, EC 3.2.2.9). Catalysed by adenosylhomocysteine nucleosidase: SAOUHSC_01702.
5'-Methylthioadenosine => S-Methyl-5-thio-D-ribose 1-phosphate. 5'-Methylthioadenosine + Orthophosphate <=> Adenine + S-Methyl-5-thio-D-ribose 1-phosphate (R01402, EC 2.4.2.28). Catalysed by purine-nucleoside/S-methyl-5'-thioadenosine phosphorylase / adenosine deaminase: SAOUHSC_01152.
L-Homoserine => O-Acetyl-L-homoserine. Acetyl-CoA + L-Homoserine <=> CoA + O-Acetyl-L-homoserine (R01776, EC 2.3.1.31). Catalysed by homoserine O-acetyltransferase/O-succinyltransferase: SAOUHSC_00013.
O-Acetyl-L-homoserine => L-Homocysteine. O-Acetyl-L-homoserine + Thiosulfate + Thioredoxin + H+ <=> L-Homocysteine + Sulfite + Thioredoxin disulfide + Acetate (R02026). Catalysed by cystathionine gamma-synthase: SAOUHSC_00341.
O-Acetyl-L-homoserine => L-Cystathionine. O-Acetyl-L-homoserine + L-Cysteine <=> L-Cystathionine + Acetate (R03217, EC 2.5.1.48). Catalysed by cystathionine gamma-synthase: SAOUHSC_00341.
O-Succinyl-L-homoserine => 2-Oxobutanoate. O-Succinyl-L-homoserine + H2O <=> 2-Oxobutanoate + Succinate + Ammonia (R00999, EC 2.5.1.48). Catalysed by cystathionine gamma-synthase: SAOUHSC_00341.
2-Oxobutanoate <=> (S)-2-Aminobutanoate. (S)-2-Aminobutanoate + 2-Oxoglutarate <=> 2-Oxobutanoate + L-Glutamate (R10991, EC 2.6.1.42). Catalysed by branched-chain amino acid aminotransferase: SAOUHSC_00536.
O-Succinyl-L-homoserine => L-Homocysteine. O-Succinyl-L-homoserine + Hydrogen sulfide <=> L-Homocysteine + Succinate (R01288, EC 2.5.1.48). Catalysed by cystathionine gamma-synthase: SAOUHSC_00341.
L-Cysteine <=> Pyruvate. L-Cysteine + H2O <=> Hydrogen sulfide + Pyruvate + Ammonia (R00782, EC 4.4.1.1, 4.4.1.13). Catalysed by cysteine-S-conjugate beta-lyase: SAOUHSC_00340; cystathionine gamma-lyase / homocysteine desulfhydrase: SAOUHSC_00422.
Mercaptopyruvate => 3-Mercaptolactate. 3-Mercaptolactate + NAD+ <=> Mercaptopyruvate + NADH + H+ (R03104, EC 1.1.1.27). Catalysed by L-lactate dehydrogenase: SAOUHSC_00206, SAOUHSC_02922.
L-Cystine => Thiocysteine. L-Cystine + H2O <=> Pyruvate + Ammonia + Thiocysteine (R02408, EC 4.4.1.1, 4.4.1.13). Catalysed by cysteine-S-conjugate beta-lyase: SAOUHSC_00340; cystathionine gamma-lyase / homocysteine desulfhydrase: SAOUHSC_00422.
L-Serine => Dehydroalanine. L-Serine <=> Dehydroalanine + H2O (R00590, EC 4.3.1.17). Catalysed by L-serine dehydratase: SAOUHSC_02839, SAOUHSC_02840.
3-Phosphonooxypyruvate <=> 3-Phospho-D-glycerate. 3-Phospho-D-glycerate + NAD+ <=> 3-Phosphonooxypyruvate + NADH + H+ (R01513, EC 1.1.1.95). Catalysed by D-3-phosphoglycerate dehydrogenase / 2-oxoglutarate reductase: SAOUHSC_01833.
O-Phospho-L-serine => L-Cysteine. O-Phospho-L-serine + Hydrogen sulfide <=> L-Cysteine + Orthophosphate (R07274, EC 2.5.1.47). Catalysed by cysteine synthase: SAOUHSC_00488.
L-Methionine S-oxide => L-Methionine. L-Methionine + Thioredoxin disulfide + H2O <=> L-Methionine S-oxide + Thioredoxin (R02025, EC 1.8.4.14). Catalysed by L-methionine (R)-S-oxide reductase: SAOUHSC_01828.

[Compounds on the reference map, across all species]
S-Adenosyl-L-methionine; S-Adenosyl-L-homocysteine; Pyruvate; L-Alanine; L-Aspartate; Glutathione; Sulfate; L-Serine; L-Methionine; Sulfite; L-Cysteine; 2-Oxobutanoate; L-Homocysteine; 5'-Methylthioadenosine; 3-Phospho-D-glycerate; L-Homoserine; Hydrogen sulfide; Methanethiol; L-Aspartate 4-semialdehyde; L-Cystine; L-Cysteate; 3-Sulfino-L-alanine; D-Cysteine; Mercaptopyruvate; O-Acetyl-L-serine; O-Phospho-L-serine; O-Acetyl-L-homoserine; O-Phospho-L-homoserine; O-Succinyl-L-homoserine; S-Adenosylmethioninamine; 4-Methylthio-2-oxobutanoic acid; 1-Aminocyclopropane-1-carboxylate; L-Homocystine; Thiocysteine; Dehydroalanine; L-Cystathionine; (S)-2-Aminobutanoate; L-Methionine S-oxide; 4-Phospho-L-aspartate; 5-Methylthio-D-ribose; N-Formylmethionine; 3-Phosphonooxypyruvate; S-Inosyl-L-homocysteine; S-Ribosyl-L-homocysteine; S-Methyl-5-thio-D-ribose 1-phosphate; S-Methyl-5-thio-D-ribulose 1-phosphate; Nicotianamine; Aminoacyl-L-methionine; S-Glutathionyl-L-cysteine; 3-Sulfinylpyruvate; 3-Sulfopyruvate; 3-Mercaptolactate; S-Sulfo-L-cysteine; Ethylene; 3-(Methylthio)propanoate; Sulfur dioxide; 1-Deoxy-D-xylulose 5-phosphate; HSO3-; (S)-3-Sulfolactate; (2R)-3-Sulfolactate; 1,2-Dihydroxy-5-(methylthio)pent-1-en-3-one; 2,3-Diketo-5-methylthiopentyl-1-phosphate; 2-Hydroxy-3-keto-5-methylthiopentenyl-1-phosphate; N-Acyl-L-homoserine lactone; 5'-S-Methyl-5'-thioinosine; gamma-L-Glutamyl-L-2-aminobutyrate; Ophthalmate; S-Methyl-1-thio-D-xylulose 5-phosphate

The pathway described above: Cysteine and methionine metabolism - Staphylococcus aureus subsp. aureus NCTC8325
KEGG pathway sao00270
Class: Metabolism > Amino acid metabolism

Cysteine and methionine are sulfur-containing amino acids. Cysteine is synthesized from serine through different pathways in different organism groups. In bacteria and plants, cysteine is converted from serine (via acetylserine) by transfer of hydrogen sulfide. In animals, methionine-derived homocysteine is used as sulfur source and its condensation product with serine (cystathionine) is converted to cysteine. Cysteine is metabolized to pyruvate in multiple routes. Methionine is an essential amino acid, which animals cannot synthesize. In bacteria and plants, methionine is synthesized from aspartate. S-Adenosylmethionine (SAM), synthesized from methionine and ATP, is a methyl group donor in many important transfer reactions including DNA methylation for regulation of gene expression. SAM may also be used to regenerate methionine in the methionine salvage pathway.

[Modules complete in this genome]
Cysteine biosynthesis, serine => cysteine (M00021)
Methionine biosynthesis, aspartate => homoserine => methionine (M00017)

[Related pathways]
Glycolysis / Gluconeogenesis; Alanine, aspartate and glutamate metabolism; Glycine, serine and threonine metabolism; Valine, leucine and isoleucine biosynthesis; Taurine and hypotaurine metabolism; Glutathione metabolism; Pyruvate metabolism; Propanoate metabolism; Pantothenate and CoA biosynthesis; Terpenoid backbone biosynthesis; Sulfur metabolism
